One subsystem of ecModel (SysBioChalmers/EnzymeConstrained_humanModels), a genome-scale metabolic model of Homo sapiens: 189 reactions and 62 genes (part 2 of 2).

95. (No2)
   7.5075e-05 prot_Q9UKM7 [extracellular] + pmet_HMR_7314 [Golgi apparatus] => (alpha-D-mannosyl)6-beta-D-mannosyl-diacetylchitobiosyl-L-asparagine (protein) (C) [Golgi apparatus] + mannose [Golgi apparatus]
   Genes: MAN1B1

96. (No3)
   7.5075e-05 prot_O60476 [extracellular] + pmet_HMR_7314 [Golgi apparatus] => (alpha-D-mannosyl)6-beta-D-mannosyl-diacetylchitobiosyl-L-asparagine (protein) (C) [Golgi apparatus] + mannose [Golgi apparatus]
   Genes: MAN1A2

97. (No2)
   7.5075e-05 prot_Q9UKM7 [extracellular] + pmet_HMR_7309 [Golgi apparatus] => (alpha-D-mannosyl)7-beta-D-mannosyl-diacetylchitobiosyl-L-asparagine, isoform C (protein) [Golgi apparatus] + mannose [Golgi apparatus]
   Genes: MAN1B1

98. (No3)
   7.5075e-05 prot_O60476 [extracellular] + pmet_HMR_7309 [Golgi apparatus] => (alpha-D-mannosyl)7-beta-D-mannosyl-diacetylchitobiosyl-L-asparagine, isoform C (protein) [Golgi apparatus] + mannose [Golgi apparatus]
   Genes: MAN1A2

99. (arm)
   (alpha-D-mannosyl)7-beta-D-mannosyl-diacetylchitobiosyl-L-asparagine, isoform B (protein) + H2O => pmet_HMR_7311  (Golgi apparatus)
   Genes: MAN1A1 or MAN1B1 or MAN1A2

100. (No1)
   7.5075e-05 prot_P33908 [extracellular] + pmet_HMR_7311 [Golgi apparatus] => (alpha-D-mannosyl)6-beta-D-mannosyl-diacetylchitobiosyl-L-asparagine (protein) (B1) [Golgi apparatus] + mannose [Golgi apparatus]
   Genes: MAN1A1

101. (arm)
   (alpha-D-mannosyl)6-beta-D-mannosyl-diacetylchitobiosyl-L-asparagine (protein) (B1) + H2O => pmet_HMR_7316  (Golgi apparatus)
   Genes: MAN1A1 or MAN1B1 or MAN1A2

102. (No1)
   7.5075e-05 prot_P33908 [extracellular] + pmet_HMR_7316 [Golgi apparatus] => (alpha-D-mannosyl)5-beta-D-mannosyl-diacetylchitobiosyl-L-asparagine (protein) (B1) [Golgi apparatus] + mannose [Golgi apparatus]
   Genes: MAN1A1

103. (arm)
   (alpha-D-mannosyl)5-beta-D-mannosyl-diacetylchitobiosyl-L-asparagine (protein) (B1) + H2O => pmet_HMR_7321  (Golgi apparatus)
   Genes: MAN1A1 or MAN1B1 or MAN1A2

104. (No1)
   7.5075e-05 prot_P33908 [extracellular] + pmet_HMR_7321 [Golgi apparatus] => (alpha-D-mannosyl)4-beta-D-mannosyl-diacetylchitobiosyl-L-asparagine (protein) [Golgi apparatus] + mannose [Golgi apparatus]
   Genes: MAN1A1

105. (No2)
   7.5075e-05 prot_Q9UKM7 [extracellular] + pmet_HMR_7321 [Golgi apparatus] => (alpha-D-mannosyl)4-beta-D-mannosyl-diacetylchitobiosyl-L-asparagine (protein) [Golgi apparatus] + mannose [Golgi apparatus]
   Genes: MAN1B1

106. (No3)
   7.5075e-05 prot_O60476 [extracellular] + pmet_HMR_7321 [Golgi apparatus] => (alpha-D-mannosyl)4-beta-D-mannosyl-diacetylchitobiosyl-L-asparagine (protein) [Golgi apparatus] + mannose [Golgi apparatus]
   Genes: MAN1A2

107. (No2)
   7.5075e-05 prot_Q9UKM7 [extracellular] + pmet_HMR_7316 [Golgi apparatus] => (alpha-D-mannosyl)5-beta-D-mannosyl-diacetylchitobiosyl-L-asparagine (protein) (B1) [Golgi apparatus] + mannose [Golgi apparatus]
   Genes: MAN1B1

108. (No3)
   7.5075e-05 prot_O60476 [extracellular] + pmet_HMR_7316 [Golgi apparatus] => (alpha-D-mannosyl)5-beta-D-mannosyl-diacetylchitobiosyl-L-asparagine (protein) (B1) [Golgi apparatus] + mannose [Golgi apparatus]
   Genes: MAN1A2

109. (No2)
   7.5075e-05 prot_Q9UKM7 [extracellular] + pmet_HMR_7311 [Golgi apparatus] => (alpha-D-mannosyl)6-beta-D-mannosyl-diacetylchitobiosyl-L-asparagine (protein) (B1) [Golgi apparatus] + mannose [Golgi apparatus]
   Genes: MAN1B1

110. (No3)
   7.5075e-05 prot_O60476 [extracellular] + pmet_HMR_7311 [Golgi apparatus] => (alpha-D-mannosyl)6-beta-D-mannosyl-diacetylchitobiosyl-L-asparagine (protein) (B1) [Golgi apparatus] + mannose [Golgi apparatus]
   Genes: MAN1A2

111. (arm)
   (alpha-D-mannosyl)7-beta-D-mannosyl-diacetylchitobiosyl-L-asparagine, isoform B (protein) + H2O => pmet_HMR_7312  (Golgi apparatus)
   Genes: MAN1A1 or MAN1B1 or MAN1A2

112. (No1)
   7.5075e-05 prot_P33908 [extracellular] + pmet_HMR_7312 [Golgi apparatus] => (alpha-D-mannosyl)6-beta-D-mannosyl-diacetylchitobiosyl-L-asparagine (protein) (B2) [Golgi apparatus] + mannose [Golgi apparatus]
   Genes: MAN1A1

113. (arm)
   (alpha-D-mannosyl)6-beta-D-mannosyl-diacetylchitobiosyl-L-asparagine (protein) (B2) + H2O => pmet_HMR_7317  (Golgi apparatus)
   Genes: MAN1A1 or MAN1B1 or MAN1A2

114. (No1)
   7.5075e-05 prot_P33908 [extracellular] + pmet_HMR_7317 [Golgi apparatus] => (alpha-D-mannosyl)5-beta-D-mannosyl-diacetylchitobiosyl-L-asparagine (protein) (B1) [Golgi apparatus] + mannose [Golgi apparatus]
   Genes: MAN1A1

115. (No2)
   7.5075e-05 prot_Q9UKM7 [extracellular] + pmet_HMR_7317 [Golgi apparatus] => (alpha-D-mannosyl)5-beta-D-mannosyl-diacetylchitobiosyl-L-asparagine (protein) (B1) [Golgi apparatus] + mannose [Golgi apparatus]
   Genes: MAN1B1

116. (No3)
   7.5075e-05 prot_O60476 [extracellular] + pmet_HMR_7317 [Golgi apparatus] => (alpha-D-mannosyl)5-beta-D-mannosyl-diacetylchitobiosyl-L-asparagine (protein) (B1) [Golgi apparatus] + mannose [Golgi apparatus]
   Genes: MAN1A2

117. (arm)
   (alpha-D-mannosyl)6-beta-D-mannosyl-diacetylchitobiosyl-L-asparagine (protein) (B2) + H2O => pmet_HMR_7318  (Golgi apparatus)
   Genes: MAN1A1 or MAN1B1 or MAN1A2

118. (No1)
   7.5075e-05 prot_P33908 [extracellular] + pmet_HMR_7318 [Golgi apparatus] => (alpha-D-mannosyl)5-beta-D-mannosyl-diacetylchitobiosyl-L-asparagine (protein) (B2) [Golgi apparatus] + mannose [Golgi apparatus]
   Genes: MAN1A1

119. (arm)
   (alpha-D-mannosyl)5-beta-D-mannosyl-diacetylchitobiosyl-L-asparagine (protein) (B2) + H2O => pmet_HMR_7322  (Golgi apparatus)
   Genes: MAN1A1 or MAN1B1 or MAN1A2

120. (No1)
   7.5075e-05 prot_P33908 [extracellular] + pmet_HMR_7322 [Golgi apparatus] => (alpha-D-mannosyl)4-beta-D-mannosyl-diacetylchitobiosyl-L-asparagine (protein) [Golgi apparatus] + mannose [Golgi apparatus]
   Genes: MAN1A1

121. (No2)
   7.5075e-05 prot_Q9UKM7 [extracellular] + pmet_HMR_7322 [Golgi apparatus] => (alpha-D-mannosyl)4-beta-D-mannosyl-diacetylchitobiosyl-L-asparagine (protein) [Golgi apparatus] + mannose [Golgi apparatus]
   Genes: MAN1B1

122. (No3)
   7.5075e-05 prot_O60476 [extracellular] + pmet_HMR_7322 [Golgi apparatus] => (alpha-D-mannosyl)4-beta-D-mannosyl-diacetylchitobiosyl-L-asparagine (protein) [Golgi apparatus] + mannose [Golgi apparatus]
   Genes: MAN1A2

123. (No2)
   7.5075e-05 prot_Q9UKM7 [extracellular] + pmet_HMR_7318 [Golgi apparatus] => (alpha-D-mannosyl)5-beta-D-mannosyl-diacetylchitobiosyl-L-asparagine (protein) (B2) [Golgi apparatus] + mannose [Golgi apparatus]
   Genes: MAN1B1

124. (No3)
   7.5075e-05 prot_O60476 [extracellular] + pmet_HMR_7318 [Golgi apparatus] => (alpha-D-mannosyl)5-beta-D-mannosyl-diacetylchitobiosyl-L-asparagine (protein) (B2) [Golgi apparatus] + mannose [Golgi apparatus]
   Genes: MAN1A2

125. (No2)
   7.5075e-05 prot_Q9UKM7 [extracellular] + pmet_HMR_7312 [Golgi apparatus] => (alpha-D-mannosyl)6-beta-D-mannosyl-diacetylchitobiosyl-L-asparagine (protein) (B2) [Golgi apparatus] + mannose [Golgi apparatus]
   Genes: MAN1B1

126. (No3)
   7.5075e-05 prot_O60476 [extracellular] + pmet_HMR_7312 [Golgi apparatus] => (alpha-D-mannosyl)6-beta-D-mannosyl-diacetylchitobiosyl-L-asparagine (protein) (B2) [Golgi apparatus] + mannose [Golgi apparatus]
   Genes: MAN1A2

127. (arm)
   H2O + PA6 => pmet_HMR_7580  (extracellular)
   Genes: FUCA2 or FUCA1

128. (No1)
   pmet_HMR_7580 + 1.6244e-05 prot_Q9BTY2 => 6-deoxy-L-galactose + de-Fuc form of PA6  (extracellular)
   Genes: FUCA2

129. (No2)
   pmet_HMR_7580 + 1.6244e-05 prot_P04066 => 6-deoxy-L-galactose + de-Fuc form of PA6  (extracellular)
   Genes: FUCA1

130. (arm)
   H2O + PA6 => pmet_HMR_7582  (lysosome)
   Genes: FUCA2 or FUCA1

131. (No1)
   1.6244e-05 prot_Q9BTY2 [extracellular] + pmet_HMR_7582 [lysosome] => 6-deoxy-L-galactose [lysosome] + de-Fuc form of PA6 [lysosome]
   Genes: FUCA2

132. (No1)
   de-Fuc form of PA6 [lysosome] + H2O [lysosome] + 1.0684e-06 prot_P20933 [extracellular] => L-asparagine [lysosome] + de-Fuc form of PA6 (wo peptide linkage) [lysosome]
   Genes: AGA

133. (No1)
   de-Fuc form of PA6 (wo peptide linkage) [lysosome] + H2O [lysosome] + 0.00013175 prot_Q8NFI3 [extracellular] => de-Fuc, GlcNAc removed PA6 (wo peptide linkage) [lysosome] + N-acetylglucosamine [lysosome]
   Genes: ENGASE

134. (arm)
   de-Fuc, GlcNAc removed PA6 (wo peptide linkage) + 2 H2O => pmet_HMR_7576  (lysosome)
   Genes: CTSA or NEU3 or GLB1 or NEU1

135. (No1)
   pmet_HMR_7576 [lysosome] + 1.5632e-07 prot_P10619 [extracellular] => l2n2m2mn [lysosome] + 2 N-acetylneuraminate [lysosome]
   Genes: CTSA

136. (No1)
   2 H2O [lysosome] + l2n2m2mn [lysosome] + 1.5632e-07 prot_P16278 [extracellular] + 1.5632e-07 prot_P10619 [extracellular] + 1.5632e-07 prot_Q99519 [extracellular] + 1.5632e-07 prot_P34059 [extracellular] => 2 galactose [lysosome] + n2m2mn [lysosome]
   Genes: CTSA and GALNS and GLB1 and NEU1

137. (arm)
   2 H2O + n2m2mn => pmet_HMR_7578  (lysosome)
   Genes: HEXB or HEXD or HEXA

138. (No1)
   2.0032e-07 prot_P07686 [extracellular] + pmet_HMR_7578 [lysosome] => (alpha-D-mannosyl)2-beta-D-mannosyl-N-acetylglucosamine [lysosome] + 2 N-acetylglucosamine [lysosome]
   Genes: HEXB

139. (arm)
   (alpha-D-mannosyl)2-beta-D-mannosyl-N-acetylglucosamine + 2 H2O => pmet_HMR_7428  (lysosome)
   Genes: MAN2B2 or MAN2B1 or MAN2C1

140. (No1)
   pmet_HMR_7428 [lysosome] + 1.294e-05 prot_Q9Y2E5 [extracellular] => beta-1,4-mannose-N-acetylglucosamine [lysosome] + 2 mannose [lysosome]
   Genes: MAN2B2

141. (No1)
   beta-1,4-mannose-N-acetylglucosamine [lysosome] + H2O [lysosome] + 5.9186e-06 prot_O00462 [extracellular] => mannose [lysosome] + N-acetylglucosamine [lysosome]
   Genes: MANBA

142. (No2)
   pmet_HMR_7428 [lysosome] + 1.294e-05 prot_O00754 [extracellular] => beta-1,4-mannose-N-acetylglucosamine [lysosome] + 2 mannose [lysosome]
   Genes: MAN2B1

143. (No3)
   pmet_HMR_7428 [lysosome] + 1.294e-05 prot_Q9NTJ4 [extracellular] => beta-1,4-mannose-N-acetylglucosamine [lysosome] + 2 mannose [lysosome]
   Genes: MAN2C1

144. (No2)
   2.0032e-07 prot_Q8WVB3 [extracellular] + pmet_HMR_7578 [lysosome] => (alpha-D-mannosyl)2-beta-D-mannosyl-N-acetylglucosamine [lysosome] + 2 N-acetylglucosamine [lysosome]
   Genes: HEXD

145. (No3)
   2.0032e-07 prot_P06865 [extracellular] + pmet_HMR_7578 [lysosome] => (alpha-D-mannosyl)2-beta-D-mannosyl-N-acetylglucosamine [lysosome] + 2 N-acetylglucosamine [lysosome]
   Genes: HEXA

146. (No2)
   pmet_HMR_7576 [lysosome] + 1.2077e-05 prot_Q9UQ49 [extracellular] => l2n2m2mn [lysosome] + 2 N-acetylneuraminate [lysosome]
   Genes: NEU3

147. (No3)
   1.9069e-06 prot_P16278 [extracellular] + pmet_HMR_7576 [lysosome] => l2n2m2mn [lysosome] + 2 N-acetylneuraminate [lysosome]
   Genes: GLB1

148. (No4)
   pmet_HMR_7576 [lysosome] + 1.2077e-05 prot_Q99519 [extracellular] => l2n2m2mn [lysosome] + 2 N-acetylneuraminate [lysosome]
   Genes: NEU1

149. (No2)
   1.6244e-05 prot_P04066 [extracellular] + pmet_HMR_7582 [lysosome] => 6-deoxy-L-galactose [lysosome] + de-Fuc form of PA6 [lysosome]
   Genes: FUCA1

150. (No1)
   H2O [lysosome] + n2m2nmasn [lysosome] + 1.0684e-06 prot_P20933 [extracellular] => L-asparagine [lysosome] + n2m2nm [lysosome]
   Genes: AGA

151. (No1)
   H2O [lysosome] + n2m2nm [lysosome] + 0.00013175 prot_Q8NFI3 [extracellular] => n2m2nmn [lysosome] + N-acetylglucosamine [lysosome]
   Genes: ENGASE

152. (arm)
   3 H2O + n2m2nmn => pmet_HMR_7587  (lysosome)
   Genes: HEXB or HEXD or HEXA

153. (No1)
   2.0032e-07 prot_P07686 [extracellular] + pmet_HMR_7587 [lysosome] => (alpha-D-mannosyl)2-beta-D-mannosyl-N-acetylglucosamine [lysosome] + 3 N-acetylglucosamine [lysosome]
   Genes: HEXB

154. (No2)
   2.0032e-07 prot_Q8WVB3 [extracellular] + pmet_HMR_7587 [lysosome] => (alpha-D-mannosyl)2-beta-D-mannosyl-N-acetylglucosamine [lysosome] + 3 N-acetylglucosamine [lysosome]
   Genes: HEXD

155. (No3)
   2.0032e-07 prot_P06865 [extracellular] + pmet_HMR_7587 [lysosome] => (alpha-D-mannosyl)2-beta-D-mannosyl-N-acetylglucosamine [lysosome] + 3 N-acetylglucosamine [lysosome]
   Genes: HEXA

156. HMR 7255
   dehydrodolichol-diphosphate => dolichyl-diphosphate  (cytosol)

157. (No1)
   dolichyl-diphosphate [cytosol] + H2O [cytosol] + 1.1574e-06 prot_Q86YN1 [extracellular] => dolichyl-phosphate [cytosol] + Pi [cytosol]
   Genes: DOLPP1

158. Dolichyl-Diphosphooligosaccharide:Protein-L-Asparagine Oligopolysaccharidotransferase (Uterus), EC 2.4.1.119
   L-asparagine + 0.1 (Alpha-D-Glucosyl)3-(Alpha-D-Mannosyl)8-Beta-D-Mannosyl-Diacetylchitobiosyldiphosphodolichol, Human Uterine Homolog => (alpha-D-Glucosyl)3-(alpha-D-mannosyl)8-beta-D-mannosyl-diacetylchitobiosyl-L-asparagine (protein) + H+ + 0.1 Dolichol Diphosphate, Human Uterine Homolog  (endoplasmic reticulum)
   Genes: RPN2 and DAD1 and RPN1 and DDOST

159. Dolichyl-Diphosphate Phosphohydrolase, Human (Uterus) (No1)
   H2O [endoplasmic reticulum] + 0.1 Dolichol Diphosphate, Human Uterine Homolog [endoplasmic reticulum] + 1.1574e-06 prot_Q86YN1 [extracellular] => H+ [endoplasmic reticulum] + Pi [endoplasmic reticulum] + 0.1 Dolichyl Phosphate [endoplasmic reticulum]
   Genes: DOLPP1

160. Dolichyl-Phosphate-Glucose-Glycolipid Alpha-Glucosyltransferase (Uterus) (No1)
   H2O [endoplasmic reticulum] + 0.1 Dolichyl Phosphate [endoplasmic reticulum] + 5.0875e-08 prot_Q5BKT4 [extracellular] => Pi [endoplasmic reticulum] + 0.1 Dolichol, Human Uterine Homolog [endoplasmic reticulum]
   Genes: ALG10

161. Dolichol Diffusion, Human (Uterus), EC 3.6.1.43
   0.1 Dolichol, Human Uterine Homolog [endoplasmic reticulum] => 0.1 Dolichol, Human Uterine Homolog [cytosol]

162. Dolichol Kinase, Human (Uterus), EC 2.7.1.108
   CTP + 0.1 Dolichol, Human Uterine Homolog => CDP + H+ + 0.1 Dolichyl Phosphate  (cytosol)

163. Dolichyl-Phosphate-Mannose-Glycolipid Alpha-Mannosyltransferase (Uterus) (No1)
   GDP-mannose [cytosol] + 0.1 Dolichyl Phosphate [cytosol] + 95.7854 prot_Q9BV10 [extracellular] => GDP [cytosol] + 0.1 Dolichyl Phosphate D-Mannose, Human Uterine Homolog [cytosol]
   Genes: ALG12

164. Dolichol-Phosphate Mannose Flippase (Uterus), EC 3.1.4.48
   0.1 Dolichyl Phosphate D-Mannose, Human Uterine Homolog [cytosol] => 0.1 Dolichyl Phosphate D-Mannose, Human Uterine Homolog [endoplasmic reticulum]

165. Dolichol-Phosphate Phosphohydrolase, Human (Uterus), EC 3.1.3.51
   0.1 Dolichyl Phosphate D-Mannose, Human Uterine Homolog + 0.1 (Alpha-D-Mannosyl)4-Beta-D-Mannosyl-Diacetylchitobiosyldiphosphodolichol, Human Uterine Homolog => H+ + 0.1 Dolichyl Phosphate + 0.1 (Alpha-D-Mannosyl)5-Beta-D-Mannosyl-Diacetylchitobiosyldiphosphodolichol, Human Uterine Homolog  (endoplasmic reticulum)

166. Dolichyl-Phosphate D-Mannosyltransferase (Uterus) (No1)
   0.1 Dolichyl Phosphate D-Mannose, Human Uterine Homolog [endoplasmic reticulum] + 0.1 (Alpha-D-Mannosyl)5-Beta-D-Mannosyl-Diacetylchitobiosyldiphosphodolichol, Human Uterine Homolog [endoplasmic reticulum] + 95.7854 prot_O60762 [extracellular] + 95.7854 prot_O94777 [extracellular] + 95.7854 prot_Q9P2X0 [extracellular] => H+ [endoplasmic reticulum] + 0.1 Dolichyl Phosphate [endoplasmic reticulum] + 0.1 (Alpha-D-Mannosyl)6-Beta-D-Mannosyl-Diacetylchitobiosyldiphosphodolichol, Human Uterine Homolog [endoplasmic reticulum]
   Genes: DPM1 and DPM2 and DPM3

167. Dolichyl-Phosphate-Mannose-Glycolipid Alpha-Mannosyltransferase (Uterus) (No1)
   0.1 Dolichyl Phosphate D-Mannose, Human Uterine Homolog [endoplasmic reticulum] + 0.1 (Alpha-D-Mannosyl)6-Beta-D-Mannosyl-Diacetylchitobiosyldiphosphodolichol, Human Uterine Homolog [endoplasmic reticulum] + 5.0875e-08 prot_Q92685 [extracellular] => H+ [endoplasmic reticulum] + 0.1 Dolichyl Phosphate [endoplasmic reticulum] + 0.1 (Alpha-D-Mannosyl)7-Beta-D-Mannosyl-Diacetylchitobiosyldiphosphodolichol, Human Uterine Homolog [endoplasmic reticulum]
   Genes: ALG3

168. Dolichyl-Phosphate-Mannose-Glycolipid Alpha-Mannosyltransferase (Uterus), EC 2.4.1.130
   0.1 Dolichyl Phosphate D-Mannose, Human Uterine Homolog + 0.1 (Alpha-D-Mannosyl)7-Beta-D-Mannosyl-Diacetylchitobiosyldiphosphodolichol, Human Uterine Homolog => H+ + 0.1 Dolichyl Phosphate + 0.1 (Alpha-D-Mannosyl)8-Beta-D-Mannosyl-Diacetylchitobiosyldiphosphodolichol, Human Uterine Homolog  (endoplasmic reticulum)

169. Dolichol Phosphate Flippase (Uterus)
   0.1 Dolichyl Beta-D-Glucosyl Phosphate, Human Uterine Homolog + 0.1 (Alpha-D-Mannosyl)8-Beta-D-Mannosyl-Diacetylchitobiosyldiphosphodolichol, Human Uterine Homolog => H+ + 0.1 Dolichyl Phosphate + 0.1 Alpha-D-Glucosyl-(Alpha-D-Mannosyl)8-Beta-D-Mannosyl-Diacetylchitobiosyldiphosphodolichol, Human Uterine Homolog  (endoplasmic reticulum)

170. Dolichyl-Phosphate-Glucose-Glycolipid Alpha-Glucosyltransferase (Uterus) (No1)
   0.1 Dolichyl Beta-D-Glucosyl Phosphate, Human Uterine Homolog [endoplasmic reticulum] + 0.1 Alpha-D-Glucosyl-(Alpha-D-Mannosyl)8-Beta-D-Mannosyl-Diacetylchitobiosyldiphosphodolichol, Human Uterine Homolog [endoplasmic reticulum] + 5.0875e-08 prot_Q9Y672 [extracellular] => H+ [endoplasmic reticulum] + 0.1 Dolichyl Phosphate [endoplasmic reticulum] + 0.1 (Alpha-D-Glucosyl)2-(Alpha-D-Mannosyl)8-Beta-D-Mannosyl-Diacetylchitobiosyldiphosphodolichol, Human Uterine Homolog [endoplasmic reticulum]
   Genes: ALG6

171. Dolichyl-Phosphate-Glucose-Glycolipid Alpha-Glucosyltransferase (Uterus) (No1)
   0.1 Dolichyl Beta-D-Glucosyl Phosphate, Human Uterine Homolog [endoplasmic reticulum] + 0.1 (Alpha-D-Glucosyl)2-(Alpha-D-Mannosyl)8-Beta-D-Mannosyl-Diacetylchitobiosyldiphosphodolichol, Human Uterine Homolog [endoplasmic reticulum] + 5.0875e-08 prot_Q9BVK2 [extracellular] => H+ [endoplasmic reticulum] + 0.1 Dolichyl Phosphate [endoplasmic reticulum] + 0.1 (Alpha-D-Glucosyl)3-(Alpha-D-Mannosyl)8-Beta-D-Mannosyl-Diacetylchitobiosyldiphosphodolichol, Human Uterine Homolog [endoplasmic reticulum]
   Genes: ALG8

172. UDP-GlcNac:Dolichol-Phosphate GlcNac Phosphotransferase (Uterus) (No1)
   UDP-N-acetylglucosamine [cytosol] + 0.1 Dolichyl Phosphate [cytosol] + 0.00017921 prot_Q9H3H5 [extracellular] => UMP [cytosol] + 0.1 N-Acetyl-D-Glucosaminyldiphosphodolichol, Human Uterine Homolog [cytosol]
   Genes: DPAGT1

173. UDP-GlcNac:N-Acetyl-D-Glucosaminyl Diphosphodolichol N-Acetyl-D-Glucosaminyltransferase (Uterus), EC 2.4.1.141
   UDP-N-acetylglucosamine + 0.1 N-Acetyl-D-Glucosaminyldiphosphodolichol, Human Uterine Homolog => H+ + UDP + 0.1 N,N-Diacetylchitobiosyldiphosphodolichol, Human Uterine Homolog  (cytosol)

174. GDPmannose:Chitobiosyldiphosphodolichol Beta-D-Mannosyltransferase (Uterus) (No1)
   GDP-mannose [cytosol] + 0.1 N,N-Diacetylchitobiosyldiphosphodolichol, Human Uterine Homolog [cytosol] + 95.7854 prot_Q9BT22 [extracellular] => GDP [cytosol] + H+ [cytosol] + 0.1 Beta-D-Mannosyldiacetylchitobiosyldiphosphodolichol, Human Uterine Homolog [cytosol]
   Genes: ALG1

175. Glycolipid 1, 3-Alpha-D-Mannosyltransferase (Uterus) (No1)
   GDP-mannose [cytosol] + 0.1 Beta-D-Mannosyldiacetylchitobiosyldiphosphodolichol, Human Uterine Homolog [cytosol] + 95.7854 prot_Q9H553 [extracellular] => GDP [cytosol] + H+ [cytosol] + 0.1 Alpha-D-Mannosyl-Beta-D-Mannosyl-Diacylchitobiosyldiphosphodolichol, Human Uterine Homolog [cytosol]
   Genes: ALG2

176. Glycolipid 1, 6-Alpha-D-Mannosyltransferase (Uterus), EC 2.4.1.38
   GDP-mannose + 0.1 Alpha-D-Mannosyl-Beta-D-Mannosyl-Diacylchitobiosyldiphosphodolichol, Human Uterine Homolog => GDP + H+ + 0.1 (Alpha-D-Mannosyl)2-Beta-D-Mannosyl-Diacetylchitobiosyldiphosphodolichol, Human Uterine Homolog  (cytosol)

177. Glycolipid 1, 2-Alpha-D-Mannosyltransferase (Uterus), EC 2.4.1.131
   GDP-mannose + 0.1 (Alpha-D-Mannosyl)2-Beta-D-Mannosyl-Diacetylchitobiosyldiphosphodolichol, Human Uterine Homolog => GDP + H+ + 0.1 (Alpha-D-Mannosyl)3-Beta-D-Mannosyl-Diacetylchitodiphosphodolichol, Human Uterine Homolog  (cytosol)

178. Glycolipid 1, 2-Alpha-D-Mannosyltransferase (Uterus), EC 2.4.1.131
   GDP-mannose + 0.1 (Alpha-D-Mannosyl)3-Beta-D-Mannosyl-Diacetylchitodiphosphodolichol, Human Uterine Homolog => GDP + H+ + 0.1 (Alpha-D-Mannosyl)4-Beta-D-Mannosyl-Diacetylchitobiosyldiphosphodolichol, Human Uterine Homolog  (cytosol)

179. Transport of (Alpha-D-Mannosyl)4-Beta-D-Mannosyl-Diacetylchitobiosyldiphosphodolichol Flippase
   (Alpha-D-Mannosyl)4-Beta-D-Mannosyl-Diacetylchitobiosyldiphosphodolichol, Human Uterine Homolog [cytosol] => (Alpha-D-Mannosyl)4-Beta-D-Mannosyl-Diacetylchitobiosyldiphosphodolichol, Human Uterine Homolog [endoplasmic reticulum]

180. UDPglucose:Dolichyl-Phosphate Beta-D-Glucosyltransferase (Uterus) (No1)
   UDP-glucose [cytosol] + 0.1 Dolichyl Phosphate [cytosol] + 3.858e-06 prot_Q9Y673 [extracellular] => UDP [cytosol] + 0.1 Dolichyl Beta-D-Glucosyl Phosphate, Human Uterine Homolog [cytosol]
   Genes: ALG5

181. Dolichyl Beta-D-Glucosyl Phosphate Flippase (Uterus)
   0.1 Dolichyl Beta-D-Glucosyl Phosphate, Human Uterine Homolog [cytosol] => 0.1 Dolichyl Beta-D-Glucosyl Phosphate, Human Uterine Homolog [endoplasmic reticulum]

182. Dolichol Diffusion, Human (Uterus) (reversible), EC 3.6.1.43
   0.1 Dolichol, Human Uterine Homolog [cytosol] => 0.1 Dolichol, Human Uterine Homolog [endoplasmic reticulum]

183. (arm)
   PPi + trans,trans,cis-geranyl-geranyl-pp => pmet_HMR_1532  (cytosol)
   Genes: GGPS1 or FDPS

184. (No1)
   pmet_HMR_1532 [cytosol] + 2.8935e-08 prot_O95749 [extracellular] => dimethylallyl-PP [cytosol] + farnesyl-PP [cytosol]
   Genes: GGPS1

185. (reversible) (arm)
   dimethylallyl-PP + farnesyl-PP => pmet_HMR_1532_REV  (cytosol)
   Genes: GGPS1 or FDPS

186. (reversible) (No1)
   2.8935e-08 prot_O95749 [extracellular] + pmet_HMR_1532_REV [cytosol] => PPi [cytosol] + trans,trans,cis-geranyl-geranyl-pp [cytosol]
   Genes: GGPS1

187. (No1)
   isopentenyl-pPP [cytosol] + 17.6 trans,trans,cis-geranyl-geranyl-pp [cytosol] + 2.8935e-08 prot_Q86SQ9 [extracellular] => 0.1 dehydrodolichol-diphosphate [cytosol] + 17.6 PPi [cytosol]
   Genes: DHDDS

188. (reversible) (No2)
   0.00024428 prot_P14324 [extracellular] + pmet_HMR_1532_REV [cytosol] => PPi [cytosol] + trans,trans,cis-geranyl-geranyl-pp [cytosol]
   Genes: FDPS

189. (No2)
   pmet_HMR_1532 [cytosol] + 0.00024428 prot_P14324 [extracellular] => dimethylallyl-PP [cytosol] + farnesyl-PP [cytosol]
   Genes: FDPS

Subsystem: N-glycan metabolism